Pathway: Microbial metabolism in diverse environments - Bacillus velezensis TrigoCor1448 (part 2 of 2)
KEGG pathway bamt01120
Organism: Bacillus velezensis TrigoCor1448 (Prokaryotes > Bacteria > Bacilli > Bacillus)
Projected from a reference pathway through KEGG orthologs, so not all of it need apply to this organism.

Further reactions
- (S)-3-Hydroxybutanoyl-CoA <=> Acetoacetyl-CoA. (S)-3-Hydroxybutanoyl-CoA + NADP+ <=> Acetoacetyl-CoA + NADPH + H+ (R01976, EC 1.1.1.157). Catalysed by 3-hydroxybutyryl-CoA dehydrogenase: AJ82_12705.
- L-Glutamate <=> L-Glutamine. 2 L-Glutamate + NADP+ <=> L-Glutamine + 2-Oxoglutarate + NADPH + H+ (R00114, EC 1.4.1.13). Catalysed by glutamate synthase (NADPH) large chain: AJ82_10585; glutamate synthase (NADPH) small chain: AJ82_10580.
- L-Glutamate <=> 2-Oxoglutarate. L-Glutamate + NAD+ + H2O <=> 2-Oxoglutarate + Ammonia + NADH + H+ (R00243, EC 1.4.1.2). Catalysed by glutamate dehydrogenase: AJ82_11975, AJ82_19760.
- 2-Oxoglutarate <=> Succinyl-CoA. 2-Oxoglutarate + CoA + NAD+ <=> Succinyl-CoA + CO2 + NADH + H+ (R08549, EC 1.2.1.105). Catalysed by 2-oxoglutarate dehydrogenase E1 component: AJ82_10860; dihydrolipoyl dehydrogenase: acoL, AJ82_08290, AJ82_12655; 2-oxoglutarate dehydrogenase E2 component (dihydrolipoamide succinyltransferase): AJ82_10855.
- 4-Aminobutanoate <=> Succinate semialdehyde. 4-Aminobutanoate + 2-Oxoglutarate <=> Succinate semialdehyde + L-Glutamate (R01648, EC 2.6.1.19). Catalysed by 4-aminobutyrate aminotransferase / (S)-3-amino-2-methylpropionate transaminase / 5-aminovalerate transaminase: AJ82_02285.
- L-Glutamyl-tRNA(Glu) <=> (S)-4-Amino-5-oxopentanoate. L-Glutamyl-tRNA(Glu) + NADPH + H+ <=> (S)-4-Amino-5-oxopentanoate + tRNA(Glu) + NADP+ (R04109, EC 1.2.1.70). Catalysed by glutamyl-tRNA reductase: AJ82_14245.
- (S)-4-Amino-5-oxopentanoate <=> 5-Aminolevulinate. 5-Aminolevulinate <=> (S)-4-Amino-5-oxopentanoate (R02272, EC 5.4.3.8). Catalysed by glutamate-1-semialdehyde 2,1-aminomutase: AJ82_04905, AJ82_14220.
- 5-Aminolevulinate <=> Porphobilinogen. 2 5-Aminolevulinate <=> Porphobilinogen + 2 H2O (R00036, EC 4.2.1.24). Catalysed by porphobilinogen synthase: AJ82_14225.
- Porphobilinogen <=> Hydroxymethylbilane. 4 Porphobilinogen + H2O <=> Hydroxymethylbilane + 4 Ammonia (R00084, EC 2.5.1.61). Catalysed by hydroxymethylbilane synthase: AJ82_14235.
- Hydroxymethylbilane <=> Uroporphyrinogen III. Hydroxymethylbilane <=> Uroporphyrinogen III + H2O (R03165, EC 4.2.1.75). Catalysed by uroporphyrinogen-III synthase: AJ82_06905, AJ82_14230.
- Uroporphyrinogen III <=> Precorrin 2. 2 S-Adenosyl-L-methionine + Uroporphyrinogen III <=> 2 S-Adenosyl-L-homocysteine + Precorrin 2 (R03194, EC 2.1.1.107). Catalysed by uroporphyrin-III C-methyltransferase: AJ82_08840.
- 3-Phospho-D-glycerate <=> 3-Phosphonooxypyruvate. 3-Phospho-D-glycerate + NAD+ <=> 3-Phosphonooxypyruvate + NADH + H+ (R01513, EC 1.1.1.95). Catalysed by D-3-phosphoglycerate dehydrogenase / 2-oxoglutarate reductase: AJ82_10640, AJ82_12045.
- Glycerone phosphate <=> Methylglyoxal. Glycerone phosphate <=> Methylglyoxal + Orthophosphate (R01016, EC 4.2.3.3). Catalysed by methylglyoxal synthase: AJ82_11715.
- D-Ribose 5-phosphate <=> 5-Phospho-alpha-D-ribose 1-diphosphate. ATP + D-Ribose 5-phosphate <=> AMP + 5-Phospho-alpha-D-ribose 1-diphosphate (R01049, EC 2.7.6.1). Catalysed by ribose-phosphate pyrophosphokinase: AJ82_00330.
- D-Lysine <=> 6-Amino-2-oxohexanoate. D-Lysine + 2-Oxo acid <=> 6-Amino-2-oxohexanoate + D-Amino acid (R02851, EC 2.6.1.21). Catalysed by D-alanine transaminase: AJ82_05540.
- L-Serine <=> O-Acetyl-L-serine. L-Serine + Acetyl-CoA <=> O-Acetyl-L-serine + CoA (R00586, EC 2.3.1.30). Catalysed by serine O-acetyltransferase: AJ82_00580.
- Hydrogen sulfide + O-Acetyl-L-serine <=> Acetate + L-Cysteine. O-Acetyl-L-serine + Hydrogen sulfide <=> L-Cysteine + Acetate (R00897, EC 2.5.1.47). Catalysed by cysteine synthase: AJ82_00455, AJ82_15330.
- L-Serine <=> 5,10-Methylenetetrahydromethanopterin. L-Serine + 5,6,7,8-Tetrahydromethanopterin <=> 5,10-Methylenetetrahydromethanopterin + Glycine + H2O (R09099, EC 2.1.2.1). Catalysed by glycine hydroxymethyltransferase: AJ82_19235.
- 2-Phospho-D-glycerate <=> 3-Phospho-D-glycerate (R01518, EC 5.4.2.12). Catalysed by 2,3-bisphosphoglycerate-independent phosphoglycerate mutase: AJ82_17665.
- alpha-D-Glucose 6-phosphate <=> beta-D-Fructose 6-phosphate (R02740, EC 5.3.1.9). Catalysed by glucose-6-phosphate isomerase: AJ82_16085.
- 4-Hydroxybenzoate <=> Phenol. 4-Hydroxybenzoate <=> Phenol + CO2 (R01238, EC 4.1.1.61). Catalysed by vanillate/4-hydroxybenzoate decarboxylase subunit C: AJ82_02085; flavin prenyltransferase: AJ82_02080; vanillate/4-hydroxybenzoate decarboxylase subunit D: AJ82_02090.
- Formate <=> CO2. Formate + NAD+ <=> H+ + CO2 + NADH (R00519, EC 1.17.1.9). Catalysed by formate dehydrogenase major subunit: AJ82_06880, AJ82_13745.
- 2,3-Dihydroxytoluene <=> 2-Hydroxy-6-keto-2,4-heptadienoate. 2,3-Dihydroxytoluene + Oxygen <=> 2-Hydroxy-6-keto-2,4-heptadienoate (R04089, EC 1.13.11.2). Catalysed by catechol 2,3-dioxygenase: AJ82_04700.
- S-(Hydroxymethyl)glutathione <=> S-Formylglutathione. S-(Hydroxymethyl)glutathione + NAD+ <=> S-Formylglutathione + NADH + H+ (R06983, EC 1.1.1.284). Catalysed by S-(hydroxymethyl)glutathione dehydrogenase / alcohol dehydrogenase: AJ82_01945, AJ82_03280.
- D-Gluconic acid <=> 6-Phospho-D-gluconate. ATP + D-Gluconic acid <=> ADP + 6-Phospho-D-gluconate (R01737, EC 2.7.1.12). Catalysed by gluconokinase: AJ82_17770.
- D-Gluconic acid <=> 2-Keto-D-gluconic acid. D-Gluconic acid + NADP+ <=> 2-Keto-D-gluconic acid + NADPH + H+ (R01739, EC 1.1.1.215). Catalysed by glyoxylate/hydroxypyruvate/2-ketogluconate reductase: AJ82_18050.
- L-Aspartate 4-semialdehyde <=> (2S,4S)-4-Hydroxy-2,3,4,5-tetrahydrodipicolinate. L-Aspartate 4-semialdehyde + Pyruvate <=> (2S,4S)-4-Hydroxy-2,3,4,5-tetrahydrodipicolinate + H2O (R10147, EC 4.3.3.7). Catalysed by 4-hydroxy-tetrahydrodipicolinate synthase: AJ82_03145, AJ82_09445.
- 3-Hydroxypimeloyl-CoA <=> 3-Oxopimeloyl-CoA. 3-Hydroxypimeloyl-CoA + NAD+ <=> 3-Oxopimeloyl-CoA + NADH + H+ (R05305, EC 1.1.1.35). Catalysed by 3-hydroxyacyl-CoA dehydrogenase: AJ82_16950.
- 3-Oxopimeloyl-CoA <=> Glutaryl-CoA. 3-Oxopimeloyl-CoA + CoA <=> Glutaryl-CoA + Acetyl-CoA (R05586, EC 2.3.1.16). Catalysed by acetyl-CoA acyltransferase: AJ82_16945.
- (S)-Allantoin <=> Allantoate. (S)-Allantoin + H2O <=> Allantoate (R02425, EC 3.5.2.5). Catalysed by allantoinase: AJ82_16695.
- Urea <=> HCO3- + Ammonia. Urea + 2 H2O <=> HCO3- + 2 Ammonia (R13420, EC 3.5.1.5). Catalysed by urease subunit alpha: ureC (AJ82_19090); urease subunit beta: AJ82_19095; urease subunit gamma: AJ82_19100.
- Ammonia <=> L-Glutamine. ATP + L-Glutamate + Ammonia <=> ADP + Orthophosphate + L-Glutamine (R00253, EC 6.3.1.2). Catalysed by glutamine synthetase: AJ82_09815.
- Allantoate <=> (S)-Ureidoglycine. Allantoate + H2O <=> (S)-Ureidoglycine + Ammonia + CO2 (R02423, EC 3.5.3.9). Catalysed by allantoate deiminase: AJ82_16750.
- 3'-Phosphoadenylyl sulfate <=> Adenylyl sulfate. 3'-Phosphoadenylyl sulfate + H2O <=> Adenylyl sulfate + Orthophosphate (R00508, EC 3.1.3.7). Catalysed by bifunctional oligoribonuclease and PAP phosphatase NrnA: AJ82_14925.
- O-Succinyl-L-homoserine + Hydrogen sulfide <=> L-Homocysteine + Succinate (R01288, EC 2.5.1.48). Catalysed by cystathionine gamma-synthase: AJ82_06705.
- D-Glucose 1-phosphate <=> UDP-glucose. UTP + D-Glucose 1-phosphate <=> Diphosphate + UDP-glucose (R00289, EC 2.7.7.9). Catalysed by UTP--glucose-1-phosphate uridylyltransferase: AJ82_10400, AJ82_18530.
- UDP-glucose <=> UDP-glucuronate. UDP-glucose + H2O + 2 NAD+ <=> UDP-glucuronate + 2 NADH + 2 H+ (R00286, EC 1.1.1.22). Catalysed by UDPglucose 6-dehydrogenase: AJ82_18480, AJ82_18865.
- Ethanol <=> Acetaldehyde. Ethanol + NADP+ <=> Acetaldehyde + NADPH + H+ (R00746, EC 1.1.1.2). Catalysed by alcohol dehydrogenase (NADP+): AJ82_03180.
- Ethanol <=> Acetaldehyde. Ethanol + NAD+ <=> Acetaldehyde + NADH + H+ (R00754, EC 1.1.1.1). Catalysed by S-(hydroxymethyl)glutathione dehydrogenase / alcohol dehydrogenase: AJ82_01945, AJ82_03280; alcohol dehydrogenase, propanol-preferring: adhP (AJ82_09910).
- D-Fructose 1-phosphate <=> Glycerone phosphate. D-Fructose 1-phosphate <=> Glycerone phosphate + D-Glyceraldehyde (R02568, EC 4.1.2.13). Catalysed by fructose-bisphosphate aldolase, class II: AJ82_19355.
- alpha-D-Glucose <=> beta-D-Glucose (R01602, EC 5.1.3.3). Catalysed by aldose 1-epimerase: AJ82_10490.
- beta-D-Glucose <=> D-Glucono-1,5-lactone. beta-D-Glucose + NAD+ <=> D-Glucono-1,5-lactone + NADH + H+ (R01520, EC 1.1.1.47). Catalysed by glucose 1-dehydrogenase: AJ82_01700, AJ82_02305.
- beta-D-Glucose <=> D-Glucono-1,5-lactone. beta-D-Glucose + NADP+ <=> D-Glucono-1,5-lactone + NADPH + H+ (R01521, EC 1.1.1.47). Catalysed by glucose 1-dehydrogenase: AJ82_01700, AJ82_02305.
- beta-D-Glucose <=> beta-D-Glucose 6-phosphate. ATP + beta-D-Glucose <=> ADP + beta-D-Glucose 6-phosphate (R01600, EC 2.7.1.2). Catalysed by glucokinase: AJ82_13120.
- alpha-D-Glucose <=> alpha-D-Glucose 6-phosphate. ATP + alpha-D-Glucose <=> ADP + alpha-D-Glucose 6-phosphate (R01786, EC 2.7.1.2). Catalysed by glucokinase: AJ82_13120.
- D-Glucose 1-phosphate <=> alpha-D-Glucose 6-phosphate (R00959, EC 5.4.2.2). Catalysed by phosphoglucomutase: AJ82_05355.
- myo-Inositol <=> 2,4,6/3,5-Pentahydroxycyclohexanone. myo-Inositol + NAD+ <=> 2,4,6/3,5-Pentahydroxycyclohexanone + NADH + H+ (R01183, EC 1.1.1.18). Catalysed by myo-inositol 2-dehydrogenase / D-chiro-inositol 1-dehydrogenase: AJ82_20715.
- 2,4,6/3,5-Pentahydroxycyclohexanone <=> 3D-3,5/4-Trihydroxycyclohexane-1,2-dione. 2,4,6/3,5-Pentahydroxycyclohexanone <=> 3D-3,5/4-Trihydroxycyclohexane-1,2-dione + H2O (R02782, EC 4.2.1.44). Catalysed by inosose dehydratase: AJ82_20725.
- 3D-3,5/4-Trihydroxycyclohexane-1,2-dione <=> 5-Deoxy-D-glucuronate. 3D-3,5/4-Trihydroxycyclohexane-1,2-dione + H2O <=> 5-Deoxy-D-glucuronate (R08603, EC 3.7.1.22). Catalysed by 3D-(3,5/4)-trihydroxycyclohexane-1,2-dione acylhydrolase (decyclizing): AJ82_20730.
- 5-Deoxy-D-glucuronate <=> 2-Deoxy-5-keto-D-gluconic acid (R08503, EC 5.3.1.30). Catalysed by 5-deoxy-glucuronate isomerase: AJ82_20740.
- 2-Deoxy-5-keto-D-gluconic acid <=> 2-Deoxy-5-keto-D-gluconic acid 6-phosphate. 2-Deoxy-5-keto-D-gluconic acid + ATP <=> 2-Deoxy-5-keto-D-gluconic acid 6-phosphate + ADP (R05661, EC 2.7.1.92). Catalysed by 5-dehydro-2-deoxygluconokinase: AJ82_20735.
- 2-Deoxy-5-keto-D-gluconic acid 6-phosphate <=> Glycerone phosphate. 2-Deoxy-5-keto-D-gluconic acid 6-phosphate <=> 3-Oxopropanoate + Glycerone phosphate (R05378, EC 4.1.2.29). Catalysed by 6-phospho-5-dehydro-2-deoxy-D-gluconate aldolase: AJ82_20700.
- Benzoyl phosphate <=> Benzoate. Benzoyl phosphate + H2O <=> Benzoate + Orthophosphate (R01421, EC 3.6.1.7). Catalysed by acylphosphatase: AJ82_04380.
- D-Glucuronate <=> D-Fructuronate (R01482, EC 5.3.1.12). Catalysed by glucuronate isomerase: AJ82_06950.
- L-Homoserine <=> O-Phospho-L-homoserine. ATP + L-Homoserine <=> ADP + O-Phospho-L-homoserine (R01771, EC 2.7.1.39). Catalysed by homoserine kinase: AJ82_16610.
- O-Phospho-L-homoserine <=> L-Threonine. O-Phospho-L-homoserine + H2O <=> L-Threonine + Orthophosphate (R01466, EC 4.2.3.1). Catalysed by threonine synthase: AJ82_16615.
- L-Homoserine <=> L-Aspartate 4-semialdehyde. L-Homoserine + NAD+ <=> L-Aspartate 4-semialdehyde + NADH + H+ (R01773, EC 1.1.1.3). Catalysed by homoserine dehydrogenase: AJ82_16620.
- L-Homoserine <=> L-Aspartate 4-semialdehyde. L-Homoserine + NADP+ <=> L-Aspartate 4-semialdehyde + NADPH + H+ (R01775, EC 1.1.1.3). Catalysed by homoserine dehydrogenase: AJ82_16620.
- L-Homoserine <=> O-Succinyl-L-homoserine. Succinyl-CoA + L-Homoserine <=> CoA + O-Succinyl-L-homoserine (R01777, EC 2.3.1.46). Catalysed by homoserine O-succinyltransferase/O-acetyltransferase: AJ82_11375.
- Pectate <=> 4-(4-Deoxy-alpha-D-gluc-4-enuronosyl)-D-galacturonate. Pectate <=> 4-(4-Deoxy-alpha-D-gluc-4-enuronosyl)-D-galacturonate + Pectate (R02361, EC 4.2.2.2). Catalysed by pectate lyase: AJ82_04280.
- (S)-Lactate <=> Pyruvate. (S)-Lactate + NAD+ <=> Pyruvate + NADH + H+ (R00703, EC 1.1.1.27). Catalysed by L-lactate dehydrogenase: AJ82_01810.
- 4-Hydroxyphenylacetate <=> 3,4-Dihydroxyphenylacetate. 4-Hydroxyphenylacetate + Oxygen + NADH + H+ <=> 3,4-Dihydroxyphenylacetate + NAD+ + H2O (R02698, EC 1.14.14.9). Catalysed by 4-hydroxyphenylacetate 3-monooxygenase: AJ82_01435.
- N-Succinyl-LL-2,6-diaminoheptanedioate <=> LL-2,6-Diaminoheptanedioate. N-Succinyl-LL-2,6-diaminoheptanedioate + H2O <=> Succinate + LL-2,6-Diaminoheptanedioate (R02734, EC 3.5.1.18). Catalysed by succinyl-diaminopimelate desuccinylase: AJ82_15335.
- LL-2,6-Diaminoheptanedioate <=> meso-2,6-Diaminoheptanedioate (R02735, EC 5.1.1.7). Catalysed by diaminopimelate epimerase: AJ82_16570.
- meso-2,6-Diaminoheptanedioate <=> L-Lysine. meso-2,6-Diaminoheptanedioate <=> L-Lysine + CO2 (R00451, EC 4.1.1.20). Catalysed by diaminopimelate decarboxylase: AJ82_12205.
- 4-Hydroxy-3-methoxy-benzaldehyde <=> Vanillate. 4-Hydroxy-3-methoxy-benzaldehyde + NAD+ + H2O <=> Vanillate + NADH + H+ (R05699, EC 1.2.1.67). Catalysed by vanillin dehydrogenase: AJ82_04210.
- D-Fructose <=> D-Fructose 1-phosphate. Protein N(pi)-phospho-L-histidine + D-Fructose <=> Protein histidine + D-Fructose 1-phosphate (R03232, EC 2.7.1.202). Catalysed by fructose PTS system EIIBC or EIIC component: AJ82_08120.
- 2-Carboxy-2,5-dihydro-5-oxofuran-2-acetate <=> 2-Oxo-2,3-dihydrofuran-5-acetate. 2-Carboxy-2,5-dihydro-5-oxofuran-2-acetate <=> 2-Oxo-2,3-dihydrofuran-5-acetate + CO2 (R03470, EC 4.1.1.44). Catalysed by 4-carboxymuconolactone decarboxylase: AJ82_17385, AJ82_21330.
- D-Allose 6-phosphate <=> D-Allulose 6-phosphate (R09030, EC 5.3.1.6). Catalysed by ribose 5-phosphate isomerase B: AJ82_19245.
- 3-Hydroxy-3-(4-methylpent-3-en-1-yl)glutaryl-CoA <=> 7-Methyl-3-oxo-6-octenoyl-CoA. 3-Hydroxy-3-(4-methylpent-3-en-1-yl)glutaryl-CoA <=> 7-Methyl-3-oxo-6-octenoyl-CoA + Acetate (R08090, EC 4.1.3.4). Catalysed by hydroxymethylglutaryl-CoA lyase: AJ82_10420.
- 7-Methyl-3-oxo-6-octenoyl-CoA <=> 5-Methylhex-4-enoyl-CoA + Acetyl-CoA. 7-Methyl-3-oxo-6-octenoyl-CoA + CoA <=> 5-Methylhex-4-enoyl-CoA + Acetyl-CoA (R08091, EC 2.3.1.16). Catalysed by acetyl-CoA acyltransferase: AJ82_16945.
- 5-Methyl-3-oxo-4-hexenoyl-CoA <=> 3-Methylcrotonyl-CoA. 5-Methyl-3-oxo-4-hexenoyl-CoA + CoA <=> 3-Methylcrotonyl-CoA + Acetyl-CoA (R08095, EC 2.3.1.16). Catalysed by acetyl-CoA acyltransferase: AJ82_16945.
- O-Phospho-L-serine <=> 3-Phosphonooxypyruvate. O-Phospho-L-serine + 2-Oxoglutarate <=> 3-Phosphonooxypyruvate + L-Glutamate (R04173, EC 2.6.1.52). Catalysed by phosphoserine aminotransferase: AJ82_05770.
- 2,3,4,5-Tetrahydrodipicolinate <=> (2S,4S)-4-Hydroxy-2,3,4,5-tetrahydrodipicolinate. 2,3,4,5-Tetrahydrodipicolinate + NAD+ + H2O <=> (2S,4S)-4-Hydroxy-2,3,4,5-tetrahydrodipicolinate + NADH + H+ (R04198, EC 1.17.1.8). Catalysed by 4-hydroxy-tetrahydrodipicolinate reductase: AJ82_11720.
- 2,3,4,5-Tetrahydrodipicolinate <=> (2S,4S)-4-Hydroxy-2,3,4,5-tetrahydrodipicolinate. 2,3,4,5-Tetrahydrodipicolinate + NADP+ + H2O <=> (2S,4S)-4-Hydroxy-2,3,4,5-tetrahydrodipicolinate + NADPH + H+ (R04199, EC 1.17.1.8). Catalysed by 4-hydroxy-tetrahydrodipicolinate reductase: AJ82_11720.
- N-Succinyl-LL-2,6-diaminoheptanedioate <=> N-Succinyl-2-L-amino-6-oxoheptanedioate. N-Succinyl-LL-2,6-diaminoheptanedioate + 2-Oxoglutarate <=> N-Succinyl-2-L-amino-6-oxoheptanedioate + L-Glutamate (R04475, EC 2.6.1.17). Catalysed by acetylornithine/N-succinyldiaminopimelate aminotransferase: argD (AJ82_06310).
- 3-Sulfocatechol <=> 2-Hydroxymuconate. 3-Sulfocatechol + Oxygen + H2O <=> 2-Hydroxymuconate + Sulfite (R07795, EC 1.13.11.2). Catalysed by catechol 2,3-dioxygenase: AJ82_04700.
- Parathion <=> Paraoxon. Parathion + [Reduced NADPH---hemoprotein reductase] + Oxygen <=> Paraoxon + [Oxidized NADPH---hemoprotein reductase] + Sulfur + H2O (R05259, EC 1.14.14.1). Catalysed by cytochrome P450 / NADPH-cytochrome P450 reductase: AJ82_04120, AJ82_13700.
- Chloroacetaldehyde <=> Chloroacetic acid. Chloroacetaldehyde + NAD+ + H2O <=> Chloroacetic acid + NADH + H+ (R05286, EC 1.2.1.3). Catalysed by aldehyde dehydrogenase (NAD+): AJ82_10825, AJ82_15095, AJ82_20805.
- Chloroacetic acid <=> Glycolate. Chloroacetic acid + H2O <=> Glycolate + Hydrochloric acid (R05287, EC 3.8.1.2). Catalysed by 2-haloacid dehalogenase: AJ82_01350.
- trans-3-Chloro-2-propene-1-ol <=> trans-3-Chloroallyl aldehyde. trans-3-Chloro-2-propene-1-ol + NAD+ <=> trans-3-Chloroallyl aldehyde + NADH + H+ (R05233, EC 1.1.1.1). Catalysed by S-(hydroxymethyl)glutathione dehydrogenase / alcohol dehydrogenase: AJ82_01945, AJ82_03280; alcohol dehydrogenase, propanol-preferring: adhP.
- trans-3-Chloroallyl aldehyde <=> trans-3-Chloroacrylic acid. trans-3-Chloroallyl aldehyde + H2O <=> trans-3-Chloroacrylic acid + 2 H+ (R05237, EC 1.2.1.3). Catalysed by aldehyde dehydrogenase (NAD+): AJ82_10825, AJ82_15095, AJ82_20805.
- cis-3-Chloro-2-propene-1-ol <=> cis-3-Chloroallyl aldehyde. cis-3-Chloro-2-propene-1-ol + NAD+ <=> cis-3-Chloroallyl aldehyde + NADH + H+ (R05234, EC 1.1.1.1). Catalysed by S-(hydroxymethyl)glutathione dehydrogenase / alcohol dehydrogenase: AJ82_01945, AJ82_03280; alcohol dehydrogenase, propanol-preferring: adhP.
- cis-3-Chloroallyl aldehyde <=> cis-3-Chloroacrylic acid. cis-3-Chloroallyl aldehyde + H2O <=> cis-3-Chloroacrylic acid + 2 H+ (R05238, EC 1.2.1.3). Catalysed by aldehyde dehydrogenase (NAD+): AJ82_10825, AJ82_15095, AJ82_20805.
- 3-Vinylcatechol <=> 2-Hydroxy-6-oxoocta-2,4,7-trienoate. 3-Vinylcatechol + Oxygen <=> 2-Hydroxy-6-oxoocta-2,4,7-trienoate (R05404, EC 1.13.11.2). Catalysed by catechol 2,3-dioxygenase: AJ82_04700.
- Benzoylacetyl-CoA <=> Benzoyl-CoA. Benzoylacetyl-CoA + CoA <=> Benzoyl-CoA + Acetyl-CoA (R05506, EC 2.3.1.16). Catalysed by acetyl-CoA acyltransferase: AJ82_16945.
- 4-Chlorocatechol <=> 5-Chloro-2-hydroxymuconic semialdehyde. 4-Chlorocatechol + Oxygen <=> 5-Chloro-2-hydroxymuconic semialdehyde (R05406, EC 1.13.11.2). Catalysed by catechol 2,3-dioxygenase: AJ82_04700.
- D-Mannonate <=> 2-Dehydro-3-deoxy-D-gluconate. D-Mannonate <=> 2-Dehydro-3-deoxy-D-gluconate + H2O (R05606, EC 4.2.1.8). Catalysed by mannonate dehydratase: AJ82_10230.
- 1-Hydroxymethylnaphthalene <=> 1-Naphthaldehyde. 1-Hydroxymethylnaphthalene + NAD+ <=> 1-Naphthaldehyde + NADH + H+ (R06917, EC 1.1.1.1). Catalysed by S-(hydroxymethyl)glutathione dehydrogenase / alcohol dehydrogenase: AJ82_01945, AJ82_03280; alcohol dehydrogenase, propanol-preferring: adhP.
- (2-Naphthyl)methanol <=> 2-Naphthaldehyde. (2-Naphthyl)methanol + NAD+ <=> 2-Naphthaldehyde + NADH + H+ (R06927, EC 1.1.1.1). Catalysed by S-(hydroxymethyl)glutathione dehydrogenase / alcohol dehydrogenase: AJ82_01945, AJ82_03280; alcohol dehydrogenase, propanol-preferring: adhP.
- 3-Hydroxy-5-oxohexanoate <=> 3-Hydroxy-5-oxohexanoyl-CoA. 3-Hydroxy-5-oxohexanoate + Acetyl-CoA <=> 3-Hydroxy-5-oxohexanoyl-CoA + Acetate (R07832, EC 2.8.3.8). Catalysed by acetate CoA/acetoacetate CoA-transferase alpha subunit: AJ82_11100; acetate CoA/acetoacetate CoA-transferase beta subunit: AJ82_11095.
- 1D-chiro-Inositol <=> 1-Keto-D-chiro-inositol. 1D-chiro-Inositol + NAD+ <=> 1-Keto-D-chiro-inositol + NADH + H+ (R09951, EC 1.1.1.369). Catalysed by myo-inositol 2-dehydrogenase / D-chiro-inositol 1-dehydrogenase: AJ82_20715.
- 1-Keto-D-chiro-inositol <=> 2,4,6/3,5-Pentahydroxycyclohexanone (R09952, EC 5.3.99.11). Catalysed by 2-keto-myo-inositol isomerase: AJ82_20705.
- scyllo-Inositol <=> 2,4,6/3,5-Pentahydroxycyclohexanone. scyllo-Inositol + NADP+ <=> 2,4,6/3,5-Pentahydroxycyclohexanone + NADPH + H+ (R09954, EC 1.1.1.371, 1.1.1.-). Catalysed by scyllo-inositol 2-dehydrogenase (NADP+): AJ82_17360; scyllo-inositol 2-dehydrogenase (NADP+): AJ82_15990.
- Methanesulfonic acid <=> Sulfite. Methanesulfonic acid + Reduced FMN + Oxygen <=> FMN + Sulfite + H2O + Formaldehyde (R10206, EC 1.14.14.34, 1.14.14.5). Catalysed by alkanesulfonate monooxygenase: AJ82_05110.
- 3,24-Dioxocholest-4-en-26-oyl-CoA <=> 3-Oxochol-4-en-24-oyl-CoA. 3,24-Dioxocholest-4-en-26-oyl-CoA + CoA <=> 3-Oxochol-4-en-24-oyl-CoA + Propanoyl-CoA (R13467, EC 2.3.1.16). Catalysed by acetyl-CoA acyltransferase: AJ82_16945.
- 3,22-Dioxochol-4-en-24-oyl-CoA <=> 3-Oxopregnene-20-carboxyl-CoA. 3,22-Dioxochol-4-en-24-oyl-CoA + CoA <=> 3-Oxopregnene-20-carboxyl-CoA + Acetyl-CoA (R13471, EC 2.3.1.16). Catalysed by acetyl-CoA acyltransferase: AJ82_16945.
- 3-[(3aS,4S,5R,7aS)-5-Hydroxy-7a-methyl-1-oxooctahydro-1H-inden-4-yl]-3-oxopropanoyl-CoA <=> (3aS,4S,5R,7aS)-5-Hydroxy-7a-methyl-1-oxooctahydro-1H-indene-4-carboxyl-CoA + Acetyl-CoA. 3-[(3aS,4S,5R,7aS)-5-Hydroxy-7a-methyl-1-oxooctahydro-1H-inden-4-yl]-3-oxopropanoyl-CoA + CoA <=> (3aS,4S,5R,7aS)-5-Hydroxy-7a-methyl-1-oxooctahydro-1H-indene-4-carboxyl-CoA + Acetyl-CoA (R13479, EC 2.3.1.16). Catalysed by acetyl-CoA acyltransferase: AJ82_16945.
- 9-Carboxy-6-methyl-3,7-dioxononanoyl-CoA <=> 7-Carboxy-4-methyl-5-oxoheptanoyl-CoA. 9-Carboxy-6-methyl-3,7-dioxononanoyl-CoA + CoA <=> 7-Carboxy-4-methyl-5-oxoheptanoyl-CoA + Acetyl-CoA (R13483, EC 2.3.1.16). Catalysed by acetyl-CoA acyltransferase: AJ82_16945.

Modules complete in this genome
- Formaldehyde assimilation, ribulose monophosphate pathway (M00345)
- Pentose phosphate pathway (Pentose phosphate cycle) (M00004)
- Pentose phosphate pathway, oxidative phase, glucose-6P => ribulose-5P (M00006)
- Pentose phosphate pathway, non-oxidative phase, fructose-6P => ribose-5P (M00007)
- Assimilatory sulfate reduction, sulfate => H2S (M00176)
- Assimilatory nitrate reduction, nitrate => ammonia (M00531)
- Galacturonate degradation, bacteria, galacturonate => pyruvate + glyceraldehyde-3P (M00631)
- Phosphate acetyltransferase-acetate kinase pathway, acetyl-CoA => acetate (M00579)
- Methylcitrate cycle (M00982)

Related pathways
- Glycolysis / Gluconeogenesis; Citrate cycle (TCA cycle); Pentose phosphate pathway; Fructose and mannose metabolism; Ascorbate and aldarate metabolism; Purine metabolism; Glycine, serine and threonine metabolism; Lysine biosynthesis; Lysine degradation; Tyrosine metabolism; Phenylalanine metabolism; Chlorocyclohexane and chlorobenzene degradation; Benzoate degradation; Inositol phosphate metabolism; Pyruvate metabolism; Xylene degradation; Chloroalkane and chloroalkene degradation; Naphthalene degradation; Aminobenzoate degradation; Glyoxylate and dicarboxylate metabolism; Methane metabolism; Carbon fixation by Calvin cycle; Other carbon fixation pathways; Vitamin B6 metabolism; Nicotinate and nicotinamide metabolism; Pinene, camphor and geraniol degradation; Nitrogen metabolism; Sulfur metabolism
